Fructose and mannose metabolism in Wolbachia endosymbiont of Drosophila simulans wNo
Subsystem of Path2Models BMID000000142654, a genome-scale metabolic model of Wolbachia endosymbiont of Drosophila simulans wNo. It holds 4 reactions and 2 genes.
The model assigns no subsystems; reactions are grouped by the KEGG pathway of their KEGG reaction, so a group may be only a fragment of its pathway. Arrows are two-way because the pipeline did not curate directions.

1. D-glyceraldehyde-3-phosphate aldose-ketose-isomerase, EC 5.3.1.1
   glycerone phosphate <-> D-glyceraldehyde 3-phosphate  (intracellular)
   Genes: wNo_01970

2. D-Fructose-1,6-bisphosphate 1-phosphohydrolase, EC 3.1.3.11
   H2O + D-fructofuranose 1,6-bisphosphate(4-) <-> beta-D-fructofuranose 6-phosphate(2-) + phosphate  (intracellular)
   Genes: wNo_00500

3. ATP:D-fructose-6-phosphate 1-phosphotransferase, EC 2.7.1.11
   H(+) + D-fructofuranose 1,6-bisphosphate(4-) + ADP <-> ATP + beta-D-fructofuranose 6-phosphate(2-)  (intracellular)
   Genes: wNo_00500

4. diphosphate:D-fructose-6-phosphate 1-phosphotransferase, EC 2.7.1.90
   H(+) + D-fructofuranose 1,6-bisphosphate(4-) + phosphate <-> diphosphate(3-) + beta-D-fructofuranose 6-phosphate(2-)  (intracellular)
   Genes: wNo_00500

Genes: wNo_01970, wNo_00500